Reactions with no subsystem in an organism or community that the file does not name (part 134 of 174)
Subsystem of irreversible_cochliobolus_maize_leaf_community (niazchebuet/mazie_CH), a genome-scale metabolic model of an organism or community that the file does not name. It holds 3767 reactions and 3447 genes.

3092. (fwd) (MR00386[q]_FWD)
   Tributyrin + H2O -> Butanoic Acid + 1,2-dibutyrin + H+  (q)
   Genes: GRMZM5G864771 or GRMZM2G324172 or GRMZM5G864771 or GRMZM2G011141 or GRMZM5G864771 or GRMZM5G850786 or GRMZM5G864771 or GRMZM5G897749 or GRMZM5G864771 or GRMZM5G813055 or GRMZM5G864771 or GRMZM2G377641 or GRMZM5G864771 or AC199705.3_FGP008 or GRMZM5G864771 or GRMZM2G040359 or GRMZM5G864771 or GRMZM2G063717 or GRMZM5G864771 or GRMZM2G461040 or GRMZM5G864771 or AC231745.1_FGP003 or GRMZM5G864771 or znod1 or GRMZM5G864771 or GRMZM2G469898 or GRMZM5G864771 or GRMZM2G368610 or GRMZM5G864771 or GRMZM2G416817 or GRMZM5G864771 or GRMZM2G123365 or GRMZM5G864771 or GRMZM2G111710 or GRMZM5G864771 or GRMZM2G095366 or GRMZM5G864771 or GRMZM2G046306 or GRMZM5G864771 or GRMZM2G112686 or GRMZM5G864771 or GRMZM2G085402 or GRMZM5G864771 or GRMZM5G815808 or GRMZM5G864771 or GRMZM2G012498 or GRMZM5G864771 or GRMZM2G044947 or GRMZM5G864771 or GRMZM2G029756 or GRMZM5G864771 or GRMZM2G059693 or GRMZM5G864771 or GRMZM2G124759 or GRMZM5G864771 or GRMZM2G034197 or GRMZM5G864771 or GRMZM2G321290 or GRMZM5G864771 or AC233916.1_FGP002 or GRMZM5G864771 or GRMZM5G812425 or GRMZM5G864771 or GRMZM2G035421 or GRMZM5G864771 or GRMZM2G064594 or GRMZM5G864771 or GRMZM2G121516 or GRMZM5G864771 or GRMZM2G017080 or GRMZM5G864771 or GRMZM2G047995 or GRMZM5G864771 or GRMZM2G032376 or GRMZM5G864771 or GRMZM2G055501 or GRMZM5G864771 or GRMZM2G479746 or GRMZM5G864771 or GRMZM5G818106 or GRMZM5G864771 or GRMZM5G804759 or GRMZM5G864771 or GRMZM5G835276 or GRMZM5G864771 or GRMZM5G873767 or GRMZM5G864771 or GRMZM2G130528 or GRMZM5G864771 or GRMZM2G359904 or GRMZM5G864771 or GRMZM2G148460 or GRMZM5G864771 or GRMZM2G174315 or GRMZM5G864771 or GRMZM2G170646 or GRMZM5G864771 or GRMZM2G080940 or GRMZM5G864771 or GRMZM2G069503 or GRMZM5G864771 or AC231411.1_FGP011 or GRMZM5G864771 or GRMZM2G154687 or GRMZM5G864771 or GRMZM5G862317 or GRMZM5G864771 or GRMZM2G023049 or GRMZM5G864771 or GRMZM2G038075 or GRMZM5G864771 or GRMZM2G029400 or GRMZM5G864771 or GRMZM2G159759 or GRMZM5G864771 or GRMZM2G097704 or GRMZM5G864771 or GRMZM2G090505 or GRMZM5G864771 or GRMZM2G090609 or GRMZM5G864771 or GRMZM2G039792 or GRMZM5G864771 or GRMZM2G070429 or GRMZM5G864771 or GRMZM2G117627 or GRMZM5G864771 or GRMZM2G174860 or GRMZM5G864771 or GRMZM2G076631 or GRMZM5G864771 or GRMZM2G063220 or GRMZM5G864771 or GRMZM5G832114 or GRMZM5G864771 or GRMZM2G014071 or GRMZM5G864771 or GRMZM2G148913 or GRMZM5G864771 or GRMZM2G165179 or GRMZM5G864771 or GRMZM2G004835 or GRMZM5G864771 or GRMZM2G013010 or GRMZM5G864771 or GRMZM2G085176 or GRMZM5G864771 or GRMZM2G400929 or GRMZM5G864771 or GRMZM2G353444 or GRMZM5G864771 or GRMZM2G045714 or GRMZM5G864771 or GRMZM2G169562 or GRMZM5G864771 or GRMZM5G847377 or GRMZM5G864771 or GRMZM2G145814 or GRMZM5G864771 or GRMZM2G406951 or GRMZM5G864771 or GRMZM2G176542 or GRMZM5G864771 or GRMZM2G112222 or GRMZM5G864771 or GRMZM2G331720 or GRMZM5G864771 or GRMZM2G055585 or GRMZM5G864771 or GRMZM2G153672 or GRMZM5G864771 or GRMZM2G021807 or GRMZM5G864771 or GRMZM2G156126 or GRMZM5G864771 or GRMZM2G152739 or GRMZM5G864771 or GRMZM2G064352 or GRMZM5G864771 or GRMZM2G085939 or GRMZM5G864771 or GRMZM2G045716 or GRMZM5G864771 or GRMZM2G300801 or GRMZM5G864771 or GRMZM5G882821 or GRMZM5G864771 or GRMZM2G414278 or GRMZM5G864771 or GRMZM2G426511 or GRMZM5G864771 or GRMZM2G058149 or GRMZM5G864771 or GRMZM2G099010 or GRMZM5G864771 or GRMZM2G075456 or GRMZM5G864771 or GRMZM5G818213 or GRMZM5G864771 or GRMZM2G026406 or GRMZM5G864771 or GRMZM2G414791 or GRMZM5G864771 or GRMZM2G087612 or GRMZM2G324172 or GRMZM2G011141 or GRMZM2G324172 or GRMZM5G850786 or GRMZM2G324172 or GRMZM5G897749 or GRMZM2G324172 or GRMZM5G813055 or GRMZM2G324172 or GRMZM2G377641 or GRMZM2G324172 or AC199705.3_FGP008 or GRMZM2G324172 or GRMZM2G040359 or GRMZM2G324172 or GRMZM2G063717 or GRMZM2G324172 or GRMZM2G461040 or GRMZM2G324172 or AC231745.1_FGP003 or GRMZM2G324172 or znod1 or GRMZM2G324172 or GRMZM2G469898 or GRMZM2G324172 or GRMZM2G368610 or GRMZM2G324172 or GRMZM2G416817 or GRMZM2G324172 or GRMZM2G123365 or GRMZM2G324172 or GRMZM2G111710 or GRMZM2G324172 or GRMZM2G095366 or GRMZM2G324172 or GRMZM2G046306 or GRMZM2G324172 or GRMZM2G112686 or GRMZM2G324172 or GRMZM2G085402 or GRMZM2G324172 or GRMZM5G815808 or GRMZM2G324172 or GRMZM2G012498 or GRMZM2G324172 or GRMZM2G044947 or GRMZM2G324172 or GRMZM2G029756 or GRMZM2G324172 or GRMZM2G059693 or GRMZM2G324172 or GRMZM2G124759 or GRMZM2G324172 or GRMZM2G034197 or GRMZM2G324172 or GRMZM2G321290 or GRMZM2G324172 or AC233916.1_FGP002 or GRMZM2G324172 or GRMZM5G812425 or GRMZM2G324172 or GRMZM2G035421 or GRMZM2G324172 or GRMZM2G064594 or GRMZM2G324172 or GRMZM2G121516 or GRMZM2G324172 or GRMZM2G017080 or GRMZM2G324172 or GRMZM2G047995 or GRMZM2G324172 or GRMZM2G032376 or GRMZM2G324172 or GRMZM2G055501 or GRMZM2G324172 or GRMZM2G479746 or GRMZM2G324172 or GRMZM5G818106 or GRMZM2G324172 or GRMZM5G804759 or GRMZM2G324172 or GRMZM5G835276 or GRMZM2G324172 or GRMZM5G873767 or GRMZM2G324172 or GRMZM2G130528 or GRMZM2G324172 or GRMZM2G359904 or GRMZM2G324172 or GRMZM2G148460 or GRMZM2G324172 or GRMZM2G174315 or GRMZM2G324172 or GRMZM2G170646 or GRMZM2G324172 or GRMZM2G080940 or GRMZM2G324172 or GRMZM2G069503 or GRMZM2G324172 or AC231411.1_FGP011 or GRMZM2G324172 or GRMZM2G154687 or GRMZM2G324172 or GRMZM5G862317 or GRMZM2G324172 or GRMZM2G023049 or GRMZM2G324172 or GRMZM2G038075 or GRMZM2G324172 or GRMZM2G029400 or GRMZM2G324172 or GRMZM2G159759 or GRMZM2G324172 or GRMZM2G097704 or GRMZM2G324172 or GRMZM2G090505 or GRMZM2G324172 or GRMZM2G090609 or GRMZM2G324172 or GRMZM2G039792 or GRMZM2G324172 or GRMZM2G070429 or GRMZM2G324172 or GRMZM2G117627 or GRMZM2G324172 or GRMZM2G174860 or GRMZM2G324172 or GRMZM2G076631 or GRMZM2G324172 or GRMZM2G063220 or GRMZM2G324172 or GRMZM5G832114 or GRMZM2G324172 or GRMZM2G014071 or GRMZM2G324172 or GRMZM2G148913 or GRMZM2G324172 or GRMZM2G165179 or GRMZM2G324172 or GRMZM2G004835 or GRMZM2G324172 or GRMZM2G013010 or GRMZM2G324172 or GRMZM2G085176 or GRMZM2G324172 or GRMZM2G400929 or GRMZM2G324172 or GRMZM2G353444 or GRMZM2G324172 or GRMZM2G045714 or GRMZM2G324172 or GRMZM2G169562 or GRMZM2G324172 or GRMZM5G847377 or GRMZM2G324172 or GRMZM2G145814 or GRMZM2G324172 or GRMZM2G406951 or GRMZM2G324172 or GRMZM2G176542 or GRMZM2G324172 or GRMZM2G112222 or GRMZM2G324172 or GRMZM2G331720 or GRMZM2G324172 or GRMZM2G055585 or GRMZM2G324172 or GRMZM2G153672 or GRMZM2G324172 or GRMZM2G021807 or GRMZM2G324172 or GRMZM2G156126 or GRMZM2G324172 or GRMZM2G152739 or GRMZM2G324172 or GRMZM2G064352 or GRMZM2G324172 or GRMZM2G085939 or GRMZM2G324172 or GRMZM2G045716 or GRMZM2G324172 or GRMZM2G300801 or GRMZM2G324172 or GRMZM5G882821 or GRMZM2G324172 or GRMZM2G414278 or GRMZM2G324172 or GRMZM2G426511 or GRMZM2G324172 or GRMZM2G058149 or GRMZM2G324172 or GRMZM2G099010 or GRMZM2G324172 or GRMZM2G075456 or GRMZM2G324172 or GRMZM5G818213 or GRMZM2G324172 or GRMZM2G026406 or GRMZM2G324172 or GRMZM2G414791 or GRMZM2G324172 or GRMZM2G087612 or GRMZM2G011141 or GRMZM5G850786 or GRMZM2G011141 or GRMZM5G897749 or GRMZM2G011141 or GRMZM5G813055 or GRMZM2G011141 or GRMZM2G377641 or GRMZM2G011141 or AC199705.3_FGP008 or GRMZM2G011141 or GRMZM2G040359 or GRMZM2G011141 or GRMZM2G063717 or GRMZM2G011141 or GRMZM2G461040 or GRMZM2G011141 or AC231745.1_FGP003 or GRMZM2G011141 or znod1 or GRMZM2G011141 or GRMZM2G469898 or GRMZM2G011141 or GRMZM2G368610 or GRMZM2G011141 or GRMZM2G416817 or GRMZM2G011141 or GRMZM2G123365 or GRMZM2G011141 or GRMZM2G111710 or GRMZM2G011141 or GRMZM2G095366 or GRMZM2G011141 or GRMZM2G046306 or GRMZM2G011141 or GRMZM2G112686 or GRMZM2G011141 or GRMZM2G085402 or GRMZM2G011141 or GRMZM5G815808 or GRMZM2G011141 or GRMZM2G012498 or GRMZM2G011141 or GRMZM2G044947 or GRMZM2G011141 or GRMZM2G029756 or GRMZM2G011141 or GRMZM2G059693 or GRMZM2G011141 or GRMZM2G124759 or GRMZM2G011141 or GRMZM2G034197 or GRMZM2G011141 or GRMZM2G321290 or GRMZM2G011141 or AC233916.1_FGP002 or GRMZM2G011141 or GRMZM5G812425 or GRMZM2G011141 or GRMZM2G035421 or GRMZM2G011141 or GRMZM2G064594 or GRMZM2G011141 or GRMZM2G121516 or GRMZM2G011141 or GRMZM2G017080 or GRMZM2G011141 or GRMZM2G047995 or GRMZM2G011141 or GRMZM2G032376 or GRMZM2G011141 or GRMZM2G055501 or GRMZM2G011141 or GRMZM2G479746 or GRMZM2G011141 or GRMZM5G818106 or GRMZM2G011141 or GRMZM5G804759 or GRMZM2G011141 or GRMZM5G835276 or GRMZM2G011141 or GRMZM5G873767 or GRMZM2G011141 or GRMZM2G130528 or GRMZM2G011141 or GRMZM2G359904 or GRMZM2G011141 or GRMZM2G148460 or GRMZM2G011141 or GRMZM2G174315 or GRMZM2G011141 or GRMZM2G170646 or GRMZM2G011141 or GRMZM2G080940 or GRMZM2G011141 or GRMZM2G069503 or GRMZM2G011141 or AC231411.1_FGP011 or GRMZM2G011141 or GRMZM2G154687 or GRMZM2G011141 or GRMZM5G862317 or GRMZM2G011141 or GRMZM2G023049 or GRMZM2G011141 or GRMZM2G038075 or GRMZM2G011141 or GRMZM2G029400 or GRMZM2G011141 or GRMZM2G159759 or GRMZM2G011141 or GRMZM2G097704 or GRMZM2G011141 or GRMZM2G090505 or GRMZM2G011141 or GRMZM2G090609 or GRMZM2G011141 or GRMZM2G039792 or GRMZM2G011141 or GRMZM2G070429 or GRMZM2G011141 or GRMZM2G117627 or GRMZM2G011141 or GRMZM2G174860 or GRMZM2G011141 or GRMZM2G076631 or GRMZM2G011141 or GRMZM2G063220 or GRMZM2G011141 or GRMZM5G832114 or GRMZM2G011141 or GRMZM2G014071 or GRMZM2G011141 or GRMZM2G148913 or GRMZM2G011141 or GRMZM2G165179 or GRMZM2G011141 or GRMZM2G004835 or GRMZM2G011141 or GRMZM2G013010 or GRMZM2G011141 or GRMZM2G085176 or GRMZM2G011141 or GRMZM2G400929 or GRMZM2G011141 or GRMZM2G353444 or GRMZM2G011141 or GRMZM2G045714 or GRMZM2G011141 or GRMZM2G169562 or GRMZM2G011141 or GRMZM5G847377 or GRMZM2G011141 or GRMZM2G145814 or GRMZM2G011141 or GRMZM2G406951 or GRMZM2G011141 or GRMZM2G176542 or GRMZM2G011141 or GRMZM2G112222 or GRMZM2G011141 or GRMZM2G331720 or GRMZM2G011141 or GRMZM2G055585 or GRMZM2G011141 or GRMZM2G153672 or GRMZM2G011141 or GRMZM2G021807 or GRMZM2G011141 or GRMZM2G156126 or GRMZM2G011141 or GRMZM2G152739 or GRMZM2G011141 or GRMZM2G064352 or GRMZM2G011141 or GRMZM2G085939 or GRMZM2G011141 or GRMZM2G045716 or GRMZM2G011141 or GRMZM2G300801 or GRMZM2G011141 or GRMZM5G882821 or GRMZM2G011141 or GRMZM2G414278 or GRMZM2G011141 or GRMZM2G426511 or GRMZM2G011141 or GRMZM2G058149 or GRMZM2G011141 or GRMZM2G099010 or GRMZM2G011141 or GRMZM2G075456 or GRMZM2G011141 or GRMZM5G818213 or GRMZM2G011141 or GRMZM2G026406 or GRMZM2G011141 or GRMZM2G414791 or GRMZM2G011141 or GRMZM2G087612 or GRMZM5G850786 or GRMZM5G897749 or GRMZM5G850786 or GRMZM5G813055 or GRMZM5G850786 or GRMZM2G377641 or GRMZM5G850786 or AC199705.3_FGP008 or GRMZM5G850786 or GRMZM2G040359 or GRMZM5G850786 or GRMZM2G063717 or GRMZM5G850786 or GRMZM2G461040 or GRMZM5G850786 or AC231745.1_FGP003 or GRMZM5G850786 or znod1 or GRMZM5G850786 or GRMZM2G469898 or GRMZM5G850786 or GRMZM2G368610 or GRMZM5G850786 or GRMZM2G416817 or GRMZM5G850786 or GRMZM2G123365 or GRMZM5G850786 or GRMZM2G111710 or GRMZM5G850786 or GRMZM2G095366 or GRMZM5G850786 or GRMZM2G046306 or GRMZM5G850786 or GRMZM2G112686 or GRMZM5G850786 or GRMZM2G085402 or GRMZM5G850786 or GRMZM5G815808 or GRMZM5G850786 or GRMZM2G012498 or GRMZM5G850786 or GRMZM2G044947 or GRMZM5G850786 or GRMZM2G029756 or GRMZM5G850786 or GRMZM2G059693 or GRMZM5G850786 or GRMZM2G124759 or GRMZM5G850786 or GRMZM2G034197 or GRMZM5G850786 or GRMZM2G321290 or GRMZM5G850786 or AC233916.1_FGP002 or GRMZM5G850786 or GRMZM5G812425 or GRMZM5G850786 or GRMZM2G035421 or GRMZM5G850786 or GRMZM2G064594 or GRMZM5G850786 or GRMZM2G121516 or GRMZM5G850786 or GRMZM2G017080 or GRMZM5G850786 or GRMZM2G047995 or GRMZM5G850786 or GRMZM2G032376 or GRMZM5G850786 or GRMZM2G055501 or GRMZM5G850786 or GRMZM2G479746 or GRMZM5G850786 or GRMZM5G818106 or GRMZM5G850786 or GRMZM5G804759 or GRMZM5G850786 or GRMZM5G835276 or GRMZM5G850786 or GRMZM5G873767 or GRMZM5G850786 or GRMZM2G130528 or GRMZM5G850786 or GRMZM2G359904 or GRMZM5G850786 or GRMZM2G148460 or GRMZM5G850786 or GRMZM2G174315 or GRMZM5G850786 or GRMZM2G170646 or GRMZM5G850786 or GRMZM2G080940 or GRMZM5G850786 or GRMZM2G069503 or GRMZM5G850786 or AC231411.1_FGP011 or GRMZM5G850786 or GRMZM2G154687 or GRMZM5G850786 or GRMZM5G862317 or GRMZM5G850786 or GRMZM2G023049 or GRMZM5G850786 or GRMZM2G038075 or GRMZM5G850786 or GRMZM2G029400 or GRMZM5G850786 or GRMZM2G159759 or GRMZM5G850786 or GRMZM2G097704 or GRMZM5G850786 or GRMZM2G090505 or GRMZM5G850786 or GRMZM2G090609 or GRMZM5G850786 or GRMZM2G039792 or GRMZM5G850786 or GRMZM2G070429 or GRMZM5G850786 or GRMZM2G117627 or GRMZM5G850786 or GRMZM2G174860 or GRMZM5G850786 or GRMZM2G076631 or GRMZM5G850786 or GRMZM2G063220 or GRMZM5G850786 or GRMZM5G832114 or GRMZM5G850786 or GRMZM2G014071 or GRMZM5G850786 or GRMZM2G148913 or GRMZM5G850786 or GRMZM2G165179 or GRMZM5G850786 or GRMZM2G004835 or GRMZM5G850786 or GRMZM2G013010 or GRMZM5G850786 or GRMZM2G085176 or GRMZM5G850786 or GRMZM2G400929 or GRMZM5G850786 or GRMZM2G353444 or GRMZM5G850786 or GRMZM2G045714 or GRMZM5G850786 or GRMZM2G169562 or GRMZM5G850786 or GRMZM5G847377 or GRMZM5G850786 or GRMZM2G145814 or GRMZM5G850786 or GRMZM2G406951 or GRMZM5G850786 or GRMZM2G176542 or GRMZM5G850786 or GRMZM2G112222 or GRMZM5G850786 or GRMZM2G331720 or GRMZM5G850786 or GRMZM2G055585 or GRMZM5G850786 or GRMZM2G153672 or GRMZM5G850786 or GRMZM2G021807 or GRMZM5G850786 or GRMZM2G156126 or GRMZM5G850786 or GRMZM2G152739 or GRMZM5G850786 or GRMZM2G064352 or GRMZM5G850786 or GRMZM2G085939 or GRMZM5G850786 or GRMZM2G045716 or GRMZM5G850786 or GRMZM2G300801 or GRMZM5G850786 or GRMZM5G882821 or GRMZM5G850786 or GRMZM2G414278 or GRMZM5G850786 or GRMZM2G426511 or GRMZM5G850786 or GRMZM2G058149 or GRMZM5G850786 or GRMZM2G099010 or GRMZM5G850786 or GRMZM2G075456 or GRMZM5G850786 or GRMZM5G818213 or GRMZM5G850786 or GRMZM2G026406 or GRMZM5G850786 or GRMZM2G414791 or GRMZM5G850786 or GRMZM2G087612 or GRMZM5G897749 or GRMZM5G813055 or GRMZM5G897749 or GRMZM2G377641 or GRMZM5G897749 or AC199705.3_FGP008 or GRMZM5G897749 or GRMZM2G040359 or GRMZM5G897749 or GRMZM2G063717 or GRMZM5G897749 or GRMZM2G461040 or GRMZM5G897749 or AC231745.1_FGP003 or GRMZM5G897749 or znod1 or GRMZM5G897749 or GRMZM2G469898 or GRMZM5G897749 or GRMZM2G368610 or GRMZM5G897749 or GRMZM2G416817 or GRMZM5G897749 or GRMZM2G123365 or GRMZM5G897749 or GRMZM2G111710 or GRMZM5G897749 or GRMZM2G095366 or GRMZM5G897749 or GRMZM2G046306 or GRMZM5G897749 or GRMZM2G112686 or GRMZM5G897749 or GRMZM2G085402 or GRMZM5G897749 or GRMZM5G815808 or GRMZM5G897749 or GRMZM2G012498 or GRMZM5G897749 or GRMZM2G044947 or GRMZM5G897749 or GRMZM2G029756 or GRMZM5G897749 or GRMZM2G059693 or GRMZM5G897749 or GRMZM2G124759 or GRMZM5G897749 or GRMZM2G034197 or GRMZM5G897749 or GRMZM2G321290 or GRMZM5G897749 or AC233916.1_FGP002 or GRMZM5G897749 or GRMZM5G812425 or GRMZM5G897749 or GRMZM2G035421 or GRMZM5G897749 or GRMZM2G064594 or GRMZM5G897749 or GRMZM2G121516 or GRMZM5G897749 or GRMZM2G017080 or GRMZM5G897749 or GRMZM2G047995 or GRMZM5G897749 or GRMZM2G032376 or GRMZM5G897749 or GRMZM2G055501 or GRMZM5G897749 or GRMZM2G479746 or GRMZM5G897749 or GRMZM5G818106 or GRMZM5G897749 or GRMZM5G804759 or GRMZM5G897749 or GRMZM5G835276 or GRMZM5G897749 or GRMZM5G873767 or GRMZM5G897749 or GRMZM2G130528 or GRMZM5G897749 or GRMZM2G359904 or GRMZM5G897749 or GRMZM2G148460 or GRMZM5G897749 or GRMZM2G174315 or GRMZM5G897749 or GRMZM2G170646 or GRMZM5G897749 or GRMZM2G080940 or GRMZM5G897749 or GRMZM2G069503 or GRMZM5G897749 or AC231411.1_FGP011 or GRMZM5G897749 or GRMZM2G154687 or GRMZM5G897749 or GRMZM5G862317 or GRMZM5G897749 or GRMZM2G023049 or GRMZM5G897749 or GRMZM2G038075 or GRMZM5G897749 or GRMZM2G029400 or GRMZM5G897749 or GRMZM2G159759 or GRMZM5G897749 or GRMZM2G097704 or GRMZM5G897749 or GRMZM2G090505 or GRMZM5G897749 or GRMZM2G090609 or GRMZM5G897749 or GRMZM2G039792 or GRMZM5G897749 or GRMZM2G070429 or GRMZM5G897749 or GRMZM2G117627 or GRMZM5G897749 or GRMZM2G174860 or GRMZM5G897749 or GRMZM2G076631 or GRMZM5G897749 or GRMZM2G063220 or GRMZM5G897749 or GRMZM5G832114 or GRMZM5G897749 or GRMZM2G014071 or GRMZM5G897749 or GRMZM2G148913 or GRMZM5G897749 or GRMZM2G165179 or GRMZM5G897749 or GRMZM2G004835 or GRMZM5G897749 or GRMZM2G013010 or GRMZM5G897749 or GRMZM2G085176 or GRMZM5G897749 or GRMZM2G400929 or GRMZM5G897749 or GRMZM2G353444 or GRMZM5G897749 or GRMZM2G045714 or GRMZM5G897749 or GRMZM2G169562 or GRMZM5G897749 or GRMZM5G847377 or GRMZM5G897749 or GRMZM2G145814 or GRMZM5G897749 or GRMZM2G406951 or GRMZM5G897749 or GRMZM2G176542 or GRMZM5G897749 or GRMZM2G112222 or GRMZM5G897749 or GRMZM2G331720 or GRMZM5G897749 or GRMZM2G055585 or GRMZM5G897749 or GRMZM2G153672 or GRMZM5G897749 or GRMZM2G021807 or GRMZM5G897749 or GRMZM2G156126 or GRMZM5G897749 or GRMZM2G152739 or GRMZM5G897749 or GRMZM2G064352 or GRMZM5G897749 or GRMZM2G085939 or GRMZM5G897749 or GRMZM2G045716 or GRMZM5G897749 or GRMZM2G300801 or GRMZM5G897749 or GRMZM5G882821 or GRMZM5G897749 or GRMZM2G414278 or GRMZM5G897749 or GRMZM2G426511 or GRMZM5G897749 or GRMZM2G058149 or GRMZM5G897749 or GRMZM2G099010 or GRMZM5G897749 or GRMZM2G075456 or GRMZM5G897749 or GRMZM5G818213 or GRMZM5G897749 or GRMZM2G026406 or GRMZM5G897749 or GRMZM2G414791 or GRMZM5G897749 or GRMZM2G087612 or GRMZM5G813055 or GRMZM2G377641 or GRMZM5G813055 or AC199705.3_FGP008 or GRMZM5G813055 or GRMZM2G040359 or GRMZM5G813055 or GRMZM2G063717 or GRMZM5G813055 or GRMZM2G461040 or GRMZM5G813055 or AC231745.1_FGP003 or GRMZM5G813055 or znod1 or GRMZM5G813055 or GRMZM2G469898 or GRMZM5G813055 or GRMZM2G368610 or GRMZM5G813055 or GRMZM2G416817 or GRMZM5G813055 or GRMZM2G123365 or GRMZM5G813055 or GRMZM2G111710 or GRMZM5G813055 or GRMZM2G095366 or GRMZM5G813055 or GRMZM2G046306 or GRMZM5G813055 or GRMZM2G112686 or GRMZM5G813055 or GRMZM2G085402 or GRMZM5G813055 or GRMZM5G815808 or GRMZM5G813055 or GRMZM2G012498 or GRMZM5G813055 or GRMZM2G044947 or GRMZM5G813055 or GRMZM2G029756 or GRMZM5G813055 or GRMZM2G059693 or GRMZM5G813055 or GRMZM2G124759 or GRMZM5G813055 or GRMZM2G034197 or GRMZM5G813055 or GRMZM2G321290 or GRMZM5G813055 or AC233916.1_FGP002 or GRMZM5G813055 or GRMZM5G812425 or GRMZM5G813055 or GRMZM2G035421 or GRMZM5G813055 or GRMZM2G064594 or GRMZM5G813055 or GRMZM2G121516 or GRMZM5G813055 or GRMZM2G017080 or GRMZM5G813055 or GRMZM2G047995 or GRMZM5G813055 or GRMZM2G032376 or GRMZM5G813055 or GRMZM2G055501 or GRMZM5G813055 or GRMZM2G479746 or GRMZM5G813055 or GRMZM5G818106 or GRMZM5G813055 or GRMZM5G804759 or GRMZM5G813055 or GRMZM5G835276 or GRMZM5G813055 or GRMZM5G873767 or GRMZM5G813055 or GRMZM2G130528 or GRMZM5G813055 or GRMZM2G359904 or GRMZM5G813055 or GRMZM2G148460 or GRMZM5G813055 or GRMZM2G174315 or GRMZM5G813055 or GRMZM2G170646 or GRMZM5G813055 or GRMZM2G080940 or GRMZM5G813055 or GRMZM2G069503 or GRMZM5G813055 or AC231411.1_FGP011 or GRMZM5G813055 or GRMZM2G154687 or GRMZM5G813055 or GRMZM5G862317 or GRMZM5G813055 or GRMZM2G023049 or GRMZM5G813055 or GRMZM2G038075 or GRMZM5G813055 or GRMZM2G029400 or GRMZM5G813055 or GRMZM2G159759 or GRMZM5G813055 or GRMZM2G097704 or GRMZM5G813055 or GRMZM2G090505 or GRMZM5G813055 or GRMZM2G090609 or GRMZM5G813055 or GRMZM2G039792 or GRMZM5G813055 or GRMZM2G070429 or GRMZM5G813055 or GRMZM2G117627 or GRMZM5G813055 or GRMZM2G174860 or GRMZM5G813055 or GRMZM2G076631 or GRMZM5G813055 or GRMZM2G063220 or GRMZM5G813055 or GRMZM5G832114 or GRMZM5G813055 or GRMZM2G014071 or GRMZM5G813055 or GRMZM2G148913 or GRMZM5G813055 or GRMZM2G165179 or GRMZM5G813055 or GRMZM2G004835 or GRMZM5G813055 or GRMZM2G013010 or GRMZM5G813055 or GRMZM2G085176 or GRMZM5G813055 or GRMZM2G400929 or GRMZM5G813055 or GRMZM2G353444 or GRMZM5G813055 or GRMZM2G045714 or GRMZM5G813055 or GRMZM2G169562 or GRMZM5G813055 or GRMZM5G847377 or GRMZM5G813055 or GRMZM2G145814 or GRMZM5G813055 or GRMZM2G406951 or GRMZM5G813055 or GRMZM2G176542 or GRMZM5G813055 or GRMZM2G112222 or GRMZM5G813055 or GRMZM2G331720 or GRMZM5G813055 or GRMZM2G055585 or GRMZM5G813055 or GRMZM2G153672 or GRMZM5G813055 or GRMZM2G021807 or GRMZM5G813055 or GRMZM2G156126 or GRMZM5G813055 or GRMZM2G152739 or GRMZM5G813055 or GRMZM2G064352 or GRMZM5G813055 or GRMZM2G085939 or GRMZM5G813055 or GRMZM2G045716 or GRMZM5G813055 or GRMZM2G300801 or GRMZM5G813055 or GRMZM5G882821 or GRMZM5G813055 or GRMZM2G414278 or GRMZM5G813055 or GRMZM2G426511 or GRMZM5G813055 or GRMZM2G058149 or GRMZM5G813055 or GRMZM2G099010 or GRMZM5G813055 or GRMZM2G075456 or GRMZM5G813055 or GRMZM5G818213 or GRMZM5G813055 or GRMZM2G026406 or GRMZM5G813055 or GRMZM2G414791 or GRMZM5G813055 or GRMZM2G087612 or GRMZM2G377641 or AC199705.3_FGP008 or GRMZM2G377641 or GRMZM2G040359 or GRMZM2G377641 or GRMZM2G063717 or GRMZM2G377641 or GRMZM2G461040 or GRMZM2G377641 or AC231745.1_FGP003 or GRMZM2G377641 or znod1 or GRMZM2G377641 or GRMZM2G469898 or GRMZM2G377641 or GRMZM2G368610 or GRMZM2G377641 or GRMZM2G416817 or GRMZM2G377641 or GRMZM2G123365 or GRMZM2G377641 or GRMZM2G111710 or GRMZM2G377641 or GRMZM2G095366 or GRMZM2G377641 or GRMZM2G046306 or GRMZM2G377641 or GRMZM2G112686 or GRMZM2G377641 or GRMZM2G085402 or GRMZM2G377641 or GRMZM5G815808 or GRMZM2G377641 or GRMZM2G012498 or GRMZM2G377641 or GRMZM2G044947 or GRMZM2G377641 or GRMZM2G029756 or GRMZM2G377641 or GRMZM2G059693 or GRMZM2G377641 or GRMZM2G124759 or GRMZM2G377641 or GRMZM2G034197 or GRMZM2G377641 or GRMZM2G321290 or GRMZM2G377641 or AC233916.1_FGP002 or GRMZM2G377641 or GRMZM5G812425 or GRMZM2G377641 or GRMZM2G035421 or GRMZM2G377641 or GRMZM2G064594 or GRMZM2G377641 or GRMZM2G121516 or GRMZM2G377641 or GRMZM2G017080 or GRMZM2G377641 or GRMZM2G047995 or GRMZM2G377641 or GRMZM2G032376 or GRMZM2G377641 or GRMZM2G055501 or GRMZM2G377641 or GRMZM2G479746 or GRMZM2G377641 or GRMZM5G818106 or GRMZM2G377641 or GRMZM5G804759 or GRMZM2G377641 or GRMZM5G835276 or GRMZM2G377641 or GRMZM5G873767 or GRMZM2G377641 or GRMZM2G130528 or GRMZM2G377641 or GRMZM2G359904 or GRMZM2G377641 or GRMZM2G148460 or GRMZM2G377641 or GRMZM2G174315 or GRMZM2G377641 or GRMZM2G170646 or GRMZM2G377641 or GRMZM2G080940 or GRMZM2G377641 or GRMZM2G069503 or GRMZM2G377641 or AC231411.1_FGP011 or GRMZM2G377641 or GRMZM2G154687 or GRMZM2G377641 or GRMZM5G862317 or GRMZM2G377641 or GRMZM2G023049 or GRMZM2G377641 or GRMZM2G038075 or GRMZM2G377641 or GRMZM2G029400 or GRMZM2G377641 or GRMZM2G159759 or GRMZM2G377641 or GRMZM2G097704 or GRMZM2G377641 or GRMZM2G090505 or GRMZM2G377641 or GRMZM2G090609 or GRMZM2G377641 or GRMZM2G039792 or GRMZM2G377641 or GRMZM2G070429 or GRMZM2G377641 or GRMZM2G117627 or GRMZM2G377641 or GRMZM2G174860 or GRMZM2G377641 or GRMZM2G076631 or GRMZM2G377641 or GRMZM2G063220 or GRMZM2G377641 or GRMZM5G832114 or GRMZM2G377641 or GRMZM2G014071 or GRMZM2G377641 or GRMZM2G148913 or GRMZM2G377641 or GRMZM2G165179 or GRMZM2G377641 or GRMZM2G004835 or GRMZM2G377641 or GRMZM2G013010 or GRMZM2G377641 or GRMZM2G085176 or GRMZM2G377641 or GRMZM2G400929 or GRMZM2G377641 or GRMZM2G353444 or GRMZM2G377641 or GRMZM2G045714 or GRMZM2G377641 or GRMZM2G169562 or GRMZM2G377641 or GRMZM5G847377 or GRMZM2G377641 or GRMZM2G145814 or GRMZM2G377641 or GRMZM2G406951 or GRMZM2G377641 or GRMZM2G176542 or GRMZM2G377641 or GRMZM2G112222 or GRMZM2G377641 or GRMZM2G331720 or GRMZM2G377641 or GRMZM2G055585 or GRMZM2G377641 or GRMZM2G153672 or GRMZM2G377641 or GRMZM2G021807 or GRMZM2G377641 or GRMZM2G156126 or GRMZM2G377641 or GRMZM2G152739 or GRMZM2G377641 or GRMZM2G064352 or GRMZM2G377641 or GRMZM2G085939 or GRMZM2G377641 or GRMZM2G045716 or GRMZM2G377641 or GRMZM2G300801 or GRMZM2G377641 or GRMZM5G882821 or GRMZM2G377641 or GRMZM2G414278 or GRMZM2G377641 or GRMZM2G426511 or GRMZM2G377641 or GRMZM2G058149 or GRMZM2G377641 or GRMZM2G099010 or GRMZM2G377641 or GRMZM2G075456 or GRMZM2G377641 or GRMZM5G818213 or GRMZM2G377641 or GRMZM2G026406 or GRMZM2G377641 or GRMZM2G414791 or GRMZM2G377641 or GRMZM2G087612 or AC199705.3_FGP008 or GRMZM2G040359 or AC199705.3_FGP008 or GRMZM2G063717 or AC199705.3_FGP008 or GRMZM2G461040 or AC199705.3_FGP008 or AC231745.1_FGP003 or AC199705.3_FGP008 or znod1 or AC199705.3_FGP008 or GRMZM2G469898 or AC199705.3_FGP008 or GRMZM2G368610 or AC199705.3_FGP008 or GRMZM2G416817 or AC199705.3_FGP008 or GRMZM2G123365 or AC199705.3_FGP008 or GRMZM2G111710 or AC199705.3_FGP008 or GRMZM2G095366 or AC199705.3_FGP008 or GRMZM2G046306 or AC199705.3_FGP008 or GRMZM2G112686 or AC199705.3_FGP008 or GRMZM2G085402 or AC199705.3_FGP008 or GRMZM5G815808 or AC199705.3_FGP008 or GRMZM2G012498 or AC199705.3_FGP008 or GRMZM2G044947 or AC199705.3_FGP008 or GRMZM2G029756 or AC199705.3_FGP008 or GRMZM2G059693 or AC199705.3_FGP008 or GRMZM2G124759 or AC199705.3_FGP008 or GRMZM2G034197 or AC199705.3_FGP008 or GRMZM2G321290 or AC199705.3_FGP008 or AC233916.1_FGP002 or AC199705.3_FGP008 or GRMZM5G812425 or AC199705.3_FGP008 or GRMZM2G035421 or AC199705.3_FGP008 or GRMZM2G064594 or AC199705.3_FGP008 or GRMZM2G121516 or AC199705.3_FGP008 or GRMZM2G017080 or AC199705.3_FGP008 or GRMZM2G047995 or AC199705.3_FGP008 or GRMZM2G032376 or AC199705.3_FGP008 or GRMZM2G055501 or AC199705.3_FGP008 or GRMZM2G479746 or AC199705.3_FGP008 or GRMZM5G818106 or AC199705.3_FGP008 or GRMZM5G804759 or AC199705.3_FGP008 or GRMZM5G835276 or AC199705.3_FGP008 or GRMZM5G873767 or AC199705.3_FGP008 or GRMZM2G130528 or AC199705.3_FGP008 or GRMZM2G359904 or AC199705.3_FGP008 or GRMZM2G148460 or AC199705.3_FGP008 or GRMZM2G174315 or AC199705.3_FGP008 or GRMZM2G170646 or AC199705.3_FGP008 or GRMZM2G080940 or AC199705.3_FGP008 or GRMZM2G069503 or AC199705.3_FGP008 or AC231411.1_FGP011 or AC199705.3_FGP008 or GRMZM2G154687 or AC199705.3_FGP008 or GRMZM5G862317 or AC199705.3_FGP008 or GRMZM2G023049 or AC199705.3_FGP008 or GRMZM2G038075 or AC199705.3_FGP008 or GRMZM2G029400 or AC199705.3_FGP008 or GRMZM2G159759 or AC199705.3_FGP008 or GRMZM2G097704 or AC199705.3_FGP008 or GRMZM2G090505 or AC199705.3_FGP008 or GRMZM2G090609 or AC199705.3_FGP008 or GRMZM2G039792 or AC199705.3_FGP008 or GRMZM2G070429 or AC199705.3_FGP008 or GRMZM2G117627 or AC199705.3_FGP008 or GRMZM2G174860 or AC199705.3_FGP008 or GRMZM2G076631 or AC199705.3_FGP008 or GRMZM2G063220 or AC199705.3_FGP008 or GRMZM5G832114 or AC199705.3_FGP008 or GRMZM2G014071 or AC199705.3_FGP008 or GRMZM2G148913 or AC199705.3_FGP008 or GRMZM2G165179 or AC199705.3_FGP008 or GRMZM2G004835 or AC199705.3_FGP008 or GRMZM2G013010 or AC199705.3_FGP008 or GRMZM2G085176 or AC199705.3_FGP008 or GRMZM2G400929 or AC199705.3_FGP008 or GRMZM2G353444 or AC199705.3_FGP008 or GRMZM2G045714 or AC199705.3_FGP008 or GRMZM2G169562 or AC199705.3_FGP008 or GRMZM5G847377 or AC199705.3_FGP008 or GRMZM2G145814 or AC199705.3_FGP008 or GRMZM2G406951 or AC199705.3_FGP008 or GRMZM2G176542 or AC199705.3_FGP008 or GRMZM2G112222 or AC199705.3_FGP008 or GRMZM2G331720 or AC199705.3_FGP008 or GRMZM2G055585 or AC199705.3_FGP008 or GRMZM2G153672 or AC199705.3_FGP008 or GRMZM2G021807 or AC199705.3_FGP008 or GRMZM2G156126 or AC199705.3_FGP008 or GRMZM2G152739 or AC199705.3_FGP008 or GRMZM2G064352 or AC199705.3_FGP008 or GRMZM2G085939 or AC199705.3_FGP008 or GRMZM2G045716 or AC199705.3_FGP008 or GRMZM2G300801 or AC199705.3_FGP008 or GRMZM5G882821 or AC199705.3_FGP008 or GRMZM2G414278 or AC199705.3_FGP008 or GRMZM2G426511 or AC199705.3_FGP008 or GRMZM2G058149 or AC199705.3_FGP008 or GRMZM2G099010 or AC199705.3_FGP008 or GRMZM2G075456 or AC199705.3_FGP008 or GRMZM5G818213 or AC199705.3_FGP008 or GRMZM2G026406 or AC199705.3_FGP008 or GRMZM2G414791 or AC199705.3_FGP008 or GRMZM2G087612 or GRMZM2G040359 or GRMZM2G063717 or GRMZM2G040359 or GRMZM2G461040 or GRMZM2G040359 or AC231745.1_FGP003 or GRMZM2G040359 or znod1 or GRMZM2G040359 or GRMZM2G469898 or GRMZM2G040359 or GRMZM2G368610 or GRMZM2G040359 or GRMZM2G416817 or GRMZM2G040359 or GRMZM2G123365 or GRMZM2G040359 or GRMZM2G111710 or GRMZM2G040359 or GRMZM2G095366 or GRMZM2G040359 or GRMZM2G046306 or GRMZM2G040359 or GRMZM2G112686 or GRMZM2G040359 or GRMZM2G085402 or GRMZM2G040359 or GRMZM5G815808 or GRMZM2G040359 or GRMZM2G012498 or GRMZM2G040359 or GRMZM2G044947 or GRMZM2G040359 or GRMZM2G029756 or GRMZM2G040359 or GRMZM2G059693 or GRMZM2G040359 or GRMZM2G124759 or GRMZM2G040359 or GRMZM2G034197 or GRMZM2G040359 or GRMZM2G321290 or GRMZM2G040359 or AC233916.1_FGP002 or GRMZM2G040359 or GRMZM5G812425 or GRMZM2G040359 or GRMZM2G035421 or GRMZM2G040359 or GRMZM2G064594 or GRMZM2G040359 or GRMZM2G121516 or GRMZM2G040359 or GRMZM2G017080 or GRMZM2G040359 or GRMZM2G047995 or GRMZM2G040359 or GRMZM2G032376 or GRMZM2G040359 or GRMZM2G055501 or GRMZM2G040359 or GRMZM2G479746 or GRMZM2G040359 or GRMZM5G818106 or GRMZM2G040359 or GRMZM5G804759 or GRMZM2G040359 or GRMZM5G835276 or GRMZM2G040359 or GRMZM5G873767 or GRMZM2G040359 or GRMZM2G130528 or GRMZM2G040359 or GRMZM2G359904 or GRMZM2G040359 or GRMZM2G148460 or GRMZM2G040359 or GRMZM2G174315 or GRMZM2G040359 or GRMZM2G170646 or GRMZM2G040359 or GRMZM2G080940 or GRMZM2G040359 or GRMZM2G069503 or GRMZM2G040359 or AC231411.1_FGP011 or GRMZM2G040359 or GRMZM2G154687 or GRMZM2G040359 or GRMZM5G862317 or GRMZM2G040359 or GRMZM2G023049 or GRMZM2G040359 or GRMZM2G038075 or GRMZM2G040359 or GRMZM2G029400 or GRMZM2G040359 or GRMZM2G159759 or GRMZM2G040359 or GRMZM2G097704 or GRMZM2G040359 or GRMZM2G090505 or GRMZM2G040359 or GRMZM2G090609 or GRMZM2G040359 or GRMZM2G039792 or GRMZM2G040359 or GRMZM2G070429 or GRMZM2G040359 or GRMZM2G117627 or GRMZM2G040359 or GRMZM2G174860 or GRMZM2G040359 or GRMZM2G076631 or GRMZM2G040359 or GRMZM2G063220 or GRMZM2G040359 or GRMZM5G832114 or GRMZM2G040359 or GRMZM2G014071 or GRMZM2G040359 or GRMZM2G148913 or GRMZM2G040359 or GRMZM2G165179 or GRMZM2G040359 or GRMZM2G004835 or GRMZM2G040359 or GRMZM2G013010 or GRMZM2G040359 or GRMZM2G085176 or GRMZM2G040359 or GRMZM2G400929 or GRMZM2G040359 or GRMZM2G353444 or GRMZM2G040359 or GRMZM2G045714 or GRMZM2G040359 or GRMZM2G169562 or GRMZM2G040359 or GRMZM5G847377 or GRMZM2G040359 or GRMZM2G145814 or GRMZM2G040359 or GRMZM2G406951 or GRMZM2G040359 or GRMZM2G176542 or GRMZM2G040359 or GRMZM2G112222 or GRMZM2G040359 or GRMZM2G331720 or GRMZM2G040359 or GRMZM2G055585 or GRMZM2G040359 or GRMZM2G153672 or GRMZM2G040359 or GRMZM2G021807 or

(continued) GRMZM2G040359 or GRMZM2G156126 or GRMZM2G040359 or GRMZM2G152739 or GRMZM2G040359 or GRMZM2G064352 or GRMZM2G040359 or GRMZM2G085939 or GRMZM2G040359 or GRMZM2G045716 or GRMZM2G040359 or GRMZM2G300801 or GRMZM2G040359 or GRMZM5G882821 or GRMZM2G040359 or GRMZM2G414278 or GRMZM2G040359 or GRMZM2G426511 or GRMZM2G040359 or GRMZM2G058149 or GRMZM2G040359 or GRMZM2G099010 or GRMZM2G040359 or GRMZM2G075456 or GRMZM2G040359 or GRMZM5G818213 or GRMZM2G040359 or GRMZM2G026406 or GRMZM2G040359 or GRMZM2G414791 or GRMZM2G040359 or GRMZM2G087612 or GRMZM2G063717 or GRMZM2G461040 or GRMZM2G063717 or AC231745.1_FGP003 or GRMZM2G063717 or znod1 or GRMZM2G063717 or GRMZM2G469898 or GRMZM2G063717 or GRMZM2G368610 or GRMZM2G063717 or GRMZM2G416817 or GRMZM2G063717 or GRMZM2G123365 or GRMZM2G063717 or GRMZM2G111710 or GRMZM2G063717 or GRMZM2G095366 or GRMZM2G063717 or GRMZM2G046306 or GRMZM2G063717 or GRMZM2G112686 or GRMZM2G063717 or GRMZM2G085402 or GRMZM2G063717 or GRMZM5G815808 or GRMZM2G063717 or GRMZM2G012498 or GRMZM2G063717 or GRMZM2G044947 or GRMZM2G063717